Starch and sucrose metabolism in Pseudomonas aeruginosa PAO1
Subsystem of iPae_1146_medium (maxm4/paSAmcs), a genome-scale metabolic model of Pseudomonas aeruginosa PAO1. It holds 6 reactions and 7 genes.

1. UDPglucose 6-dehydrogenase, EC 1.1.1.22
   2 NAD + H2O + UDP-glucose ⇌ 2 NADH + 3 H+ + UDPglucuronate  (cytoplasm)
   Genes: PA3559 or PA2022 or algD [PA3540]

2. maltose alpha-D-glucosyltransferase;, EC 5.4.99.16
   Maltose ⇌ TRHL  (cytoplasm)
   Genes: PA2152

3. alpha,alpha-trehalase, EC 3.2.1.28
   H2O + TRHL ⇌ 2 D-Glucose  (cytoplasm)
   Genes: treA [PA2416]

4. glycogen phosphorylase
   Phosphate + Glycogen → Glucose-1-phosphate  (cytoplasm)
   Genes: glgP [PA2144]

5. glucose-1-phosphate adenylyltransferase, EC 2.7.7.27
   H+ + ATP + Glucose-1-phosphate ⇌ PPi + ADPglucose  (cytoplasm)

6. glycogen synthase (ADPGlc), EC 2.4.1.21
   ADPglucose → H+ + ADP + Glycogen  (cytoplasm)
   Genes: PA2165

Genes: PA3559, PA2022, algD, glgP, PA2152, PA2165, treA